One subsystem of 1689.18 (emmamglass/PATHGENN), a genome-scale metabolic model of Bifidobacterium dentium: 20 reactions and 24 genes.
The model file names no subsystems; reactions are grouped by the subsystem or pathway that their identifiers have in BiGG, VMH, KEGG or MetaCyc, so a group may be only a fragment of its pathway.
Gene identifiers with a prefix, such as stur:STURON_00823, appear to be sequence matches in KEGG and can belong to other species.

1. Phosphoglucomutase, EC 5.4.2.2, 5.4.2.7
   Ribose 1-phosphate <=> alpha-D-Ribose 5-phosphate  (cytosol)
   Genes: stur:STURON_00823 or bde:BDP_0481

2. Transketolase, EC 2.2.1.1
   D-Xylulose5-phosphate + alpha-D-Ribose 5-phosphate <=> Glyceraldehyde3-phosphate + Sedoheptulose7-phosphate  (cytosol)
   Genes: bde:BDP_1145

3. Transaldolase, EC 2.2.1.2
   Glyceraldehyde3-phosphate + Sedoheptulose7-phosphate <=> D-fructose-6-phosphate + D-Erythrose4-phosphate  (cytosol)
   Genes: bde:BDP_1144

4. D-Fructose 6-phosphate:D-glyceraldehyde-3-phosphate glycolaldehyde transferase, EC 2.2.1.1
   D-Xylulose5-phosphate + D-Erythrose4-phosphate <=> Glyceraldehyde3-phosphate + 6-O-phosphonato-beta-D-fructofuranose  (cytosol)
   Genes: bde:BDP_1145

5. D-Arabino-Hex-3-Ulose-6-Phosphate Isomerase, EC 5.3.1.27
   D-arabino-6-Phospho-hex-3-ulose <=> 6-O-phosphonato-beta-D-fructofuranose  (cytosol)
   Genes: bde:BDP_0014

6. ATP:(R)-glycerate 2-phosphotransferase, EC 2.7.1.-, 2.7.1.165, 2.7.1.31
   Glycerate + ATP <=> ADP + H+ + 2-Phospho-D-glycerate  (cytosol)
   Genes: bde:BDP_1377

7. 6-phosphoglucose dehydrogenase, EC 1.1.1.49
   NADP + beta-D-Glucose 6-phosphate <=> NADPH + H+ + 6-phospho-D-glucono-1-5-lactone  (cytosol)
   Genes: bdn:BBDE_0812

8. 6-Phosphogluconolactonase, EC 3.1.1.31
   6-phospho-D-glucono-1-5-lactone + H2O <=> 6-Phospho-D-gluconate + H+  (cytosol)
   Genes: bde:BDP_0848

9. Phosphogluconate Dehydrogenase (Decarboxylating), EC 1.1.1.351, 1.1.1.44
   NADP + 6-Phospho-D-gluconate <=> NADPH + CO2 + D-Ribulose5-phosphate  (cytosol)
   Genes: snu:SPNA45_01674 or bdn:BBDE_0282 or bde:BDP_0847

10. Erythrose-4-Phosphate Epimerase, EC 5.1.3.1
   D-Ribulose5-phosphate <=> D-Xylulose5-phosphate  (cytosol)
   Genes: bdn:BBDE_1135

11. D-Xylulose 5-Phosphate D-Glyceraldehyde-3-Phosphate-Lyase (Adding Phosphate; Acetyl-Phosphate-Forming), EC 4.1.2.22, 4.1.2.9
   Phosphate + D-Xylulose5-phosphate => H2O + Glyceraldehyde3-phosphate + Acetylphosphate  (cytosol)
   Genes: bde:BDP_1006

12. 5-phosphoribose isomerase, EC 5.3.1.6
   ribose-5-phosphate <=> D-Ribulose5-phosphate  (cytosol)
   Genes: bde:BDP_0477

13. D-Arabino-Hex-3-Ulose-6-Phosphate Formaldehyde-Lyase (D-Ribulose-5-Phosphate-Forming), EC 4.1.2.43
   Formaldehyde + D-Ribulose5-phosphate <=> D-arabino-6-Phospho-hex-3-ulose  (cytosol)
   Genes: bde:BDP_0013

14. Gluconokinase, EC 2.7.1.12
   GLCN + ATP <=> ADP + H+ + 6-Phospho-D-gluconate  (cytosol)
   Genes: bde:BDP_0297

15. Ribokinase, EC 2.7.1.15
   ATP + D-Ribose <=> ADP + H+ + ribose-5-phosphate  (cytosol)
   Genes: mbj:KQ51_01759 or bde:BDP_2024 or phau:PH4a_17015

16. 5-phosphoribose pyrophosphorylase, EC 2.7.6.1
   ATP + ribose-5-phosphate <=> AMP + H+ + PRPP  (cytosol)
   Genes: bde:BDP_2023 or bde:BDP_1260

17. Deoxyribokinase, EC 2.7.1.15
   deoxyribose-5-phosphate + ADP + H+ <=> Thyminose + ATP  (cytosol)
   Genes: mbj:KQ51_01759 or bde:BDP_2024 or phau:PH4a_17015

18. ATP:2-dehydro-3-deoxy-D-gluconate 6-phosphotransferase, EC 2.7.1.45
   2-keto-3-deoxygluconate + ATP <=> 2-Dehydro-3-deoxy-D-galactonate 6-phosphate + ADP + H+  (cytosol)
   Genes: bde:BDP_0012 or pse:NH8B_4087

19. beta-D-Glucose:NADP+ 1-oxoreductase, EC 1.1.1.119, 1.1.1.47
   NADP + beta-D-Glucose <=> Gluconolactone + NADPH + H+  (cytosol)
   Genes: boj:CBF45_02215

20. beta-D-Glucose:NAD+ 1-oxoreductase, EC 1.1.1.118, 1.1.1.47
   NAD + beta-D-Glucose <=> NADH + H+ + Gluconolactone  (cytosol)
   Genes: boj:CBF45_02215

Genes: bde:BDP_1144, bde:BDP_0014, bde:BDP_0848, stur:STURON_00823, bde:BDP_0481, bde:BDP_1377, bdn:BBDE_1135, bde:BDP_1006, snu:SPNA45_01674, bdn:BBDE_0282, bde:BDP_0847, bdn:BBDE_0812, bde:BDP_0297, mbj:KQ51_01759, bde:BDP_2024, phau:PH4a_17015, bde:BDP_1145, bde:BDP_0012, pse:NH8B_4087, bde:BDP_0477, bde:BDP_0013, boj:CBF45_02215, bde:BDP_2023, bde:BDP_1260

Subsystem: Pentose phosphate pathway